A KEGG organism pathway
Organism: Paracoccus seriniphilus (Prokaryotes > Bacteria > Alphaproteobacteria > Paracoccus) (part 1 of 3)
Projected from a reference pathway through KEGG orthologs, so not all of it need apply to this organism.

Reaction sequence 1
1. Pyruvate <=> (S)-2-Acetolactate. (S)-2-Acetolactate + CO2 <=> 2 Pyruvate (R00226, EC 2.2.1.6). Catalysed by acetolactate synthase I/II/III large subunit: JHW44_04440, JHW44_15685; acetolactate synthase I/III small subunit: ilvN (JHW44_04435).
2. (S)-2-Acetolactate <=> 3-Hydroxy-3-methyl-2-oxobutanoic acid (R05071, EC 1.1.1.86). Catalysed by ketol-acid reductoisomerase: ilvC (JHW44_12135).
3. 3-Hydroxy-3-methyl-2-oxobutanoic acid <=> (R)-2,3-Dihydroxy-3-methylbutanoate. (R)-2,3-Dihydroxy-3-methylbutanoate + NADP+ <=> 3-Hydroxy-3-methyl-2-oxobutanoic acid + NADPH + H+ (R04440, EC 1.1.1.86). Catalysed by ketol-acid reductoisomerase: ilvC.
  Alternative to steps 2-3: (S)-2-Acetolactate => (R)-2,3-Dihydroxy-3-methylbutanoate. (R)-2,3-Dihydroxy-3-methylbutanoate + NADP+ <=> (S)-2-Acetolactate + NADPH + H+ (R04439, EC 1.1.1.86). Catalysed by ketol-acid reductoisomerase: ilvC.
4. (R)-2,3-Dihydroxy-3-methylbutanoate <=> 3-Methyl-2-oxobutanoic acid. (R)-2,3-Dihydroxy-3-methylbutanoate <=> 3-Methyl-2-oxobutanoic acid + H2O (R04441, EC 4.2.1.9). Catalysed by dihydroxy-acid dehydratase: ilvD (JHW44_12150).
5. 3-Methyl-2-oxobutanoic acid <=> L-Valine. L-Valine + 2-Oxoglutarate <=> 3-Methyl-2-oxobutanoic acid + L-Glutamate (R01214, EC 2.6.1.42). Catalysed by branched-chain amino acid aminotransferase: JHW44_12715, JHW44_18835.
6. New starting compound: 2-Oxobutanoate <=> (S)-2-Aceto-2-hydroxybutanoate. Pyruvate + 2-Oxobutanoate <=> (S)-2-Aceto-2-hydroxybutanoate + CO2 (R08648, EC 2.2.1.6). Catalysed by acetolactate synthase I/II/III large subunit: JHW44_04440, JHW44_15685; acetolactate synthase I/III small subunit: ilvN.
7. (S)-2-Aceto-2-hydroxybutanoate <=> (R)-3-Hydroxy-3-methyl-2-oxopentanoate (R05069, EC 1.1.1.86). Catalysed by ketol-acid reductoisomerase: ilvC.
8. (R)-3-Hydroxy-3-methyl-2-oxopentanoate <=> (R)-2,3-Dihydroxy-3-methylpentanoate. (R)-2,3-Dihydroxy-3-methylpentanoate + NADP+ <=> (R)-3-Hydroxy-3-methyl-2-oxopentanoate + NADPH + H+ (R05068, EC 1.1.1.86). Catalysed by ketol-acid reductoisomerase: ilvC.
9. (R)-2,3-Dihydroxy-3-methylpentanoate <=> (S)-3-Methyl-2-oxopentanoic acid. (R)-2,3-Dihydroxy-3-methylpentanoate <=> (S)-3-Methyl-2-oxopentanoic acid + H2O (R05070, EC 4.2.1.9). Catalysed by dihydroxy-acid dehydratase: ilvD.
10. (S)-3-Methyl-2-oxopentanoic acid <=> L-Isoleucine. L-Isoleucine + 2-Oxoglutarate <=> (S)-3-Methyl-2-oxopentanoic acid + L-Glutamate (R02199, EC 2.6.1.42). Catalysed by branched-chain amino acid aminotransferase: JHW44_12715, JHW44_18835.

Reaction sequence 2
1. Phosphoenolpyruvate + D-Erythrose 4-phosphate <=> 2-Dehydro-3-deoxy-D-arabino-heptonate 7-phosphate. Phosphoenolpyruvate + D-Erythrose 4-phosphate + H2O <=> 2-Dehydro-3-deoxy-D-arabino-heptonate 7-phosphate + Orthophosphate (R01826, EC 2.5.1.54). Catalysed by 3-deoxy-7-phosphoheptulonate synthase: JHW44_06365.
2. 2-Dehydro-3-deoxy-D-arabino-heptonate 7-phosphate <=> 3-Dehydroquinate. 2-Dehydro-3-deoxy-D-arabino-heptonate 7-phosphate <=> 3-Dehydroquinate + Orthophosphate (R03083, EC 4.2.3.4). Catalysed by 3-dehydroquinate synthase: JHW44_09050.
3. 3-Dehydroquinate <=> 3-Dehydroshikimate. 3-Dehydroquinate <=> 3-Dehydroshikimate + H2O (R03084, EC 4.2.1.10). Catalysed by 3-dehydroquinate dehydratase II: aroQ (JHW44_16815).
4. 3-Dehydroshikimate <=> Shikimate. Shikimate + NADP+ <=> 3-Dehydroshikimate + NADPH + H+ (R02413, EC 1.1.1.25). Catalysed by shikimate dehydrogenase: JHW44_00935.
5. Shikimate <=> Shikimate 3-phosphate. ATP + Shikimate <=> ADP + Shikimate 3-phosphate (R02412, EC 2.7.1.71). Catalysed by shikimate kinase: JHW44_09055.
6. Shikimate 3-phosphate <=> 5-O-(1-Carboxyvinyl)-3-phosphoshikimate. Phosphoenolpyruvate + Shikimate 3-phosphate <=> Orthophosphate + 5-O-(1-Carboxyvinyl)-3-phosphoshikimate (R03460, EC 2.5.1.19). Catalysed by 3-phosphoshikimate 1-carboxyvinyltransferase: aroA (JHW44_09130).
7. 5-O-(1-Carboxyvinyl)-3-phosphoshikimate <=> Chorismate. 5-O-(1-Carboxyvinyl)-3-phosphoshikimate <=> Chorismate + Orthophosphate (R01714, EC 4.2.3.5). Catalysed by chorismate synthase: aroC (JHW44_13375).

Reaction sequence 3
1. Chorismate <=> Anthranilate. Chorismate + Ammonia <=> Anthranilate + Pyruvate + H2O (R00985, EC 4.1.3.27). Catalysed by anthranilate synthase component I: JHW44_05635; anthranilate synthase component II: JHW44_05615. Alternatively: Chorismate + L-Glutamine <=> Anthranilate + Pyruvate + L-Glutamate (R00986, EC 4.1.3.27). Catalysed by anthranilate synthase component I: JHW44_05635; anthranilate synthase component II: JHW44_05615.
2. Anthranilate <=> N-(5-Phospho-D-ribosyl)anthranilate. N-(5-Phospho-D-ribosyl)anthranilate + Diphosphate <=> Anthranilate + 5-Phospho-alpha-D-ribose 1-diphosphate (R01073, EC 2.4.2.18). Catalysed by anthranilate phosphoribosyltransferase: trpD (JHW44_05610).
3. N-(5-Phospho-D-ribosyl)anthranilate <=> 1-(2-Carboxyphenylamino)-1-deoxy-D-ribulose 5-phosphate (R03509, EC 5.3.1.24). Catalysed by phosphoribosylanthranilate isomerase: JHW44_04570.
4. 1-(2-Carboxyphenylamino)-1-deoxy-D-ribulose 5-phosphate <=> Indoleglycerol phosphate. 1-(2-Carboxyphenylamino)-1-deoxy-D-ribulose 5-phosphate <=> Indoleglycerol phosphate + CO2 + H2O (R03508, EC 4.1.1.48). Catalysed by indole-3-glycerol phosphate synthase: trpC (JHW44_05600).
5. Indoleglycerol phosphate <=> L-Tryptophan. L-Serine + Indoleglycerol phosphate <=> L-Tryptophan + D-Glyceraldehyde 3-phosphate + H2O (R02722, EC 4.2.1.20). Catalysed by tryptophan synthase alpha chain: JHW44_08845; tryptophan synthase beta chain: trpB (JHW44_04580).

Reaction sequence 4
1. 3-Methyl-2-oxobutanoic acid + Acetyl-CoA <=> alpha-Isopropylmalate. alpha-Isopropylmalate + CoA <=> Acetyl-CoA + 3-Methyl-2-oxobutanoic acid + H2O (R01213, EC 2.3.3.13). Catalysed by 2-isopropylmalate synthase: JHW44_11680.
2. alpha-Isopropylmalate <=> (2R,3S)-3-Isopropylmalate. alpha-Isopropylmalate <=> 2-Isopropylmaleate + H2O (R03968, EC 4.2.1.33). Catalysed by 3-isopropylmalate/(R)-2-methylmalate dehydratase large subunit: leuC (JHW44_01620); 3-isopropylmalate/(R)-2-methylmalate dehydratase small subunit: leuD (JHW44_01610). Then: (2R,3S)-3-Isopropylmalate <=> 2-Isopropylmaleate + H2O (R04001, EC 4.2.1.33). Catalysed by 3-isopropylmalate/(R)-2-methylmalate dehydratase large subunit: leuC; 3-isopropylmalate/(R)-2-methylmalate dehydratase small subunit: leuD.
3. (2R,3S)-3-Isopropylmalate => 4-Methyl-2-oxopentanoate. (2R,3S)-3-Isopropylmalate + NAD+ <=> (2S)-2-Isopropyl-3-oxosuccinate + NADH + H+ (R04426, EC 1.1.1.85). Catalysed by 3-isopropylmalate dehydrogenase: leuB (JHW44_00460), JHW44_14630. Then: 4-Methyl-2-oxopentanoate + CO2 <=> (2S)-2-Isopropyl-3-oxosuccinate (R01652). Non-enzymatic.

Reaction sequence 5
1. D-Glucose 1-phosphate <=> dTDP-glucose. dTTP + D-Glucose 1-phosphate <=> Diphosphate + dTDP-glucose (R02328, EC 2.7.7.24). Catalysed by glucose-1-phosphate thymidylyltransferase: rfbA (JHW44_01885).
2. dTDP-glucose <=> dTDP-4-oxo-6-deoxy-D-glucose. dTDP-glucose <=> dTDP-4-oxo-6-deoxy-D-glucose + H2O (R06513, EC 4.2.1.46). Catalysed by dTDP-glucose 4,6-dehydratase: rfbB (JHW44_01875).
3. dTDP-4-oxo-6-deoxy-D-glucose <=> dTDP-4-dehydro-beta-L-rhamnose (R06514, EC 5.1.3.13). Catalysed by dTDP-4-dehydrorhamnose 3,5-epimerase: rfbC (JHW44_01870).
4. dTDP-4-dehydro-beta-L-rhamnose <=> dTDP-L-rhamnose. dTDP-L-rhamnose + NADP+ <=> dTDP-4-dehydro-beta-L-rhamnose + NADPH + H+ (R02777, EC 1.1.1.133). Catalysed by dTDP-4-dehydrorhamnose reductase: rfbD (JHW44_01880).

Reaction sequence 6
1. L-Serine <=> O-Acetyl-L-serine. L-Serine + Acetyl-CoA <=> O-Acetyl-L-serine + CoA (R00586, EC 2.3.1.30). Catalysed by serine O-acetyltransferase: cysE (JHW44_04915), JHW44_08940.
2. O-Acetyl-L-serine + Hydrogen sulfide <=> L-Cysteine. O-Acetyl-L-serine + Hydrogen sulfide <=> L-Cysteine + Acetate (R00897, EC 2.5.1.47). Catalysed by cysteine synthase: JHW44_07435.

Reaction sequence 7 (genes listed for only part of it)
1. 5-Phospho-alpha-D-ribose 1-diphosphate <=> 1-(5-Phospho-D-ribosyl)-ATP. 1-(5-Phospho-D-ribosyl)-ATP + Diphosphate <=> ATP + 5-Phospho-alpha-D-ribose 1-diphosphate (R01071, EC 2.4.2.17). Catalysed by ATP phosphoribosyltransferase: JHW44_09190; ATP phosphoribosyltransferase regulatory subunit: JHW44_09185.
2. 1-(5-Phospho-D-ribosyl)-ATP <=> Phosphoribosyl-AMP. 1-(5-Phospho-D-ribosyl)-ATP + H2O <=> Phosphoribosyl-AMP + Diphosphate (R04035, EC 3.6.1.31). Catalysed by phosphoribosyl-ATP pyrophosphohydrolase: JHW44_04640.
3. Phosphoribosyl-AMP <=> 5-(5-Phospho-D-ribosylaminoformimino)-1-(5-phosphoribosyl)-imidazole-4-carboxamide. Phosphoribosyl-AMP + H2O <=> 5-(5-Phospho-D-ribosylaminoformimino)-1-(5-phosphoribosyl)-imidazole-4-carboxamide (R04037, EC 3.5.4.19). Catalysed by phosphoribosyl-AMP cyclohydrolase: hisI (JHW44_07600).
4. 5-(5-Phospho-D-ribosylaminoformimino)-1-(5-phosphoribosyl)-imidazole-4-carboxamide <=> N-(5'-Phospho-D-1'-ribulosylformimino)-5-amino-1-(5''-phospho-D-ribosyl)-4-imidazolecarboxamide (R04640, EC 5.3.1.16). Catalysed by phosphoribosylformimino-5-aminoimidazole carboxamide ribotide isomerase: hisA (JHW44_04650).
5. N-(5'-Phospho-D-1'-ribulosylformimino)-5-amino-1-(5''-phospho-D-ribosyl)-4-imidazolecarboxamide <=> D-erythro-1-(Imidazol-4-yl)glycerol 3-phosphate. N-(5'-Phospho-D-1'-ribulosylformimino)-5-amino-1-(5''-phospho-D-ribosyl)-4-imidazolecarboxamide + L-Glutamine <=> D-erythro-1-(Imidazol-4-yl)glycerol 3-phosphate + 1-(5'-Phosphoribosyl)-5-amino-4-imidazolecarboxamide + L-Glutamate (R04558, EC 4.3.2.10). Catalysed by imidazole glycerol-phosphate synthase subunit HisF: hisF (JHW44_04645); imidazole glycerol-phosphate synthase subunit HisH: hisH (JHW44_08930).
6. D-erythro-1-(Imidazol-4-yl)glycerol 3-phosphate <=> 3-(Imidazol-4-yl)-2-oxopropyl phosphate. D-erythro-1-(Imidazol-4-yl)glycerol 3-phosphate <=> 3-(Imidazol-4-yl)-2-oxopropyl phosphate + H2O (R03457, EC 4.2.1.19). Catalysed by imidazoleglycerol-phosphate dehydratase: hisB (JHW44_08925).
7. 3-(Imidazol-4-yl)-2-oxopropyl phosphate <=> L-Histidinol phosphate. L-Histidinol phosphate + 2-Oxoglutarate <=> 3-(Imidazol-4-yl)-2-oxopropyl phosphate + L-Glutamate (R03243, EC 2.6.1.9). Catalysed by histidinol-phosphate aminotransferase: JHW44_06875, JHW44_12310, hisC (JHW44_15610).
8. L-Histidinol phosphate <=> L-Histidinol. Reaction R03013. No gene is listed for this step.
9. L-Histidinol <=> L-Histidinal. L-Histidinol + NAD+ <=> L-Histidinal + NADH + H+ (R03012, EC 1.1.1.23). Catalysed by histidinol dehydrogenase: hisD (JHW44_09240).
10. L-Histidinal <=> L-Histidine. L-Histidinal + H2O + NAD+ <=> L-Histidine + NADH + H+ (R01163, EC 1.1.1.23). Catalysed by histidinol dehydrogenase: hisD.

Reaction sequence 8 (genes listed for only part of it)
1. GTP <=> 2,5-Diamino-6-(5-phospho-D-ribosylamino)pyrimidin-4(3H)-one. GTP + 4 H2O <=> Formate + 2,5-Diamino-6-(5-phospho-D-ribosylamino)pyrimidin-4(3H)-one + 2 Orthophosphate (R00425, EC 3.5.4.25). Catalysed by GTP cyclohydrolase II: ribA (JHW44_00200); 3,4-dihydroxy 2-butanone 4-phosphate synthase / GTP cyclohydrolase II: ribB (JHW44_07745).
2. 2,5-Diamino-6-(5-phospho-D-ribosylamino)pyrimidin-4(3H)-one <=> 5-Amino-6-(5'-phosphoribosylamino)uracil. 2,5-Diamino-6-(5-phospho-D-ribosylamino)pyrimidin-4(3H)-one + H2O <=> 5-Amino-6-(5'-phosphoribosylamino)uracil + Ammonia (R03459, EC 3.5.4.26). Catalysed by diaminohydroxyphosphoribosylaminopyrimidine deaminase / 5-amino-6-(5-phosphoribosylamino)uracil reductase: ribD (JHW44_07770).
3. 5-Amino-6-(5'-phosphoribosylamino)uracil <=> 5-Amino-6-(5'-phospho-D-ribitylamino)uracil. 5-Amino-6-(5'-phospho-D-ribitylamino)uracil + NADP+ <=> 5-Amino-6-(5'-phosphoribosylamino)uracil + NADPH + H+ (R03458, EC 1.1.1.193). Catalysed by diaminohydroxyphosphoribosylaminopyrimidine deaminase / 5-amino-6-(5-phosphoribosylamino)uracil reductase: ribD.
4. 5-Amino-6-(5'-phospho-D-ribitylamino)uracil <=> 5-Amino-6-(1-D-ribitylamino)uracil. Reaction R07280. No gene is listed for this step.
5. New starting compound: D-Ribulose 5-phosphate <=> L-3,4-Dihydroxybutan-2-one 4-phosphate. D-Ribulose 5-phosphate <=> L-3,4-Dihydroxybutan-2-one 4-phosphate + Formate (R07281, EC 4.1.99.12). Catalysed by 3,4-dihydroxy 2-butanone 4-phosphate synthase / GTP cyclohydrolase II: ribB.
6. 5-Amino-6-(1-D-ribitylamino)uracil + L-3,4-Dihydroxybutan-2-one 4-phosphate <=> 6,7-Dimethyl-8-(D-ribityl)lumazine. 5-Amino-6-(1-D-ribitylamino)uracil + L-3,4-Dihydroxybutan-2-one 4-phosphate <=> 6,7-Dimethyl-8-(D-ribityl)lumazine + 2 H2O + Orthophosphate (R04457, EC 2.5.1.78). Catalysed by 6,7-dimethyl-8-ribityllumazine synthase: JHW44_07740, JHW44_11165.
7. 6,7-Dimethyl-8-(D-ribityl)lumazine <=> Riboflavin. 2 6,7-Dimethyl-8-(D-ribityl)lumazine <=> Riboflavin + 5-Amino-6-(1-D-ribitylamino)uracil (R00066, EC 2.5.1.9). Catalysed by riboflavin synthase: JHW44_07750.
8. Riboflavin <=> FMN. ATP + Riboflavin <=> ADP + FMN (R00549, EC 2.7.1.26). Catalysed by riboflavin kinase / FMN adenylyltransferase: JHW44_08440.
9. FMN <=> FAD. ATP + FMN <=> Diphosphate + FAD (R00161, EC 2.7.7.2). Catalysed by riboflavin kinase / FMN adenylyltransferase: JHW44_08440.

Reaction sequence 9 (genes listed for only part of it)
1. L-Glutamate <=> L-Glutamyl-tRNA(Glu). tRNA(Glu) + L-Glutamate + ATP <=> L-Glutamyl-tRNA(Glu) + Diphosphate + AMP (R05578, EC 6.1.1.17). Catalysed by glutamyl-tRNA synthetase: JHW44_01330, JHW44_11865.
2. L-Glutamyl-tRNA(Glu) <=> (S)-4-Amino-5-oxopentanoate. Reaction R04109. No gene is listed for this step.
3. (S)-4-Amino-5-oxopentanoate <=> 5-Aminolevulinate. Reaction R02272. No gene is listed for this step.
4. 5-Aminolevulinate <=> Porphobilinogen. 2 5-Aminolevulinate <=> Porphobilinogen + 2 H2O (R00036, EC 4.2.1.24). Catalysed by porphobilinogen synthase: hemB (JHW44_10110).
5. Porphobilinogen <=> Hydroxymethylbilane. 4 Porphobilinogen + H2O <=> Hydroxymethylbilane + 4 Ammonia (R00084, EC 2.5.1.61). Catalysed by hydroxymethylbilane synthase: hemC (JHW44_05580).
6. Hydroxymethylbilane <=> Uroporphyrinogen III. Hydroxymethylbilane <=> Uroporphyrinogen III + H2O (R03165, EC 4.2.1.75). Catalysed by uroporphyrinogen-III synthase: JHW44_02930.
7. Uroporphyrinogen III <=> Coproporphyrinogen III. Uroporphyrinogen III <=> Coproporphyrinogen III + 4 CO2 (R03197, EC 4.1.1.37). Catalysed by uroporphyrinogen decarboxylase: JHW44_05575.
8. Coproporphyrinogen III <=> Protoporphyrinogen IX. Coproporphyrinogen III + Oxygen <=> Protoporphyrinogen IX + 2 CO2 + 2 H2O (R03220, EC 1.3.3.3). Catalysed by coproporphyrinogen III oxidase: hemF (JHW44_05560). Alternatively: Coproporphyrinogen III + 2 S-Adenosyl-L-methionine <=> Protoporphyrinogen IX + 2 CO2 + 2 L-Methionine + 2 5'-Deoxyadenosine (R06895, EC 1.3.98.3). Catalysed by oxygen-independent coproporphyrinogen III oxidase: hemN (JHW44_11915).
9. Protoporphyrinogen IX => Protoporphyrin. Protoporphyrinogen IX + 3 Acceptor <=> Protoporphyrin + 3 Reduced acceptor (R12605, EC 1.3.99.-). Catalysed by protoporphyrinogen IX oxidase: JHW44_00940.
10. Protoporphyrin <=> Heme. Protoporphyrin + Fe2+ <=> Heme + 2 H+ (R00310, EC 4.98.1.1). Catalysed by protoporphyrin/coproporphyrin ferrochelatase: JHW44_02615.

Reaction sequence 10 (genes listed for only part of it)
1. D-Glyceraldehyde 3-phosphate + Pyruvate <=> 1-Deoxy-D-xylulose 5-phosphate. Pyruvate + D-Glyceraldehyde 3-phosphate <=> 1-Deoxy-D-xylulose 5-phosphate + CO2 (R05636, EC 2.2.1.7). Catalysed by 1-deoxy-D-xylulose-5-phosphate synthase: JHW44_01520.
2. 1-Deoxy-D-xylulose 5-phosphate <=> 2-C-Methyl-D-erythritol 4-phosphate. 2-C-Methyl-D-erythritol 4-phosphate + NADP+ <=> 1-Deoxy-D-xylulose 5-phosphate + NADPH + H+ (R05688, EC 1.1.1.267). Catalysed by 1-deoxy-D-xylulose-5-phosphate reductoisomerase: JHW44_07840.
3. 2-C-Methyl-D-erythritol 4-phosphate <=> 4-(Cytidine 5'-diphospho)-2-C-methyl-D-erythritol. 2-C-Methyl-D-erythritol 4-phosphate + CTP <=> 4-(Cytidine 5'-diphospho)-2-C-methyl-D-erythritol + Diphosphate (R05633, EC 2.7.7.60). Catalysed by 2-C-methyl-D-erythritol 4-phosphate cytidylyltransferase / 2-C-methyl-D-erythritol 2,4-cyclodiphosphate synthase: JHW44_08415.
4. 4-(Cytidine 5'-diphospho)-2-C-methyl-D-erythritol <=> 2-Phospho-4-(cytidine 5'-diphospho)-2-C-methyl-D-erythritol. 4-(Cytidine 5'-diphospho)-2-C-methyl-D-erythritol + ATP <=> 2-Phospho-4-(cytidine 5'-diphospho)-2-C-methyl-D-erythritol + ADP (R05634, EC 2.7.1.148). Catalysed by 4-diphosphocytidyl-2-C-methyl-D-erythritol kinase: JHW44_02305.
5. 2-Phospho-4-(cytidine 5'-diphospho)-2-C-methyl-D-erythritol <=> 2-C-Methyl-D-erythritol 2,4-cyclodiphosphate. 2-Phospho-4-(cytidine 5'-diphospho)-2-C-methyl-D-erythritol <=> 2-C-Methyl-D-erythritol 2,4-cyclodiphosphate + CMP (R05637, EC 4.6.1.12). Catalysed by 2-C-methyl-D-erythritol 4-phosphate cytidylyltransferase / 2-C-methyl-D-erythritol 2,4-cyclodiphosphate synthase: JHW44_08415.
6. 2-C-Methyl-D-erythritol 2,4-cyclodiphosphate <=> 1-Hydroxy-2-methyl-2-butenyl 4-diphosphate. 2-C-Methyl-D-erythritol 2,4-cyclodiphosphate + 2 Reduced ferredoxin <=> 1-Hydroxy-2-methyl-2-butenyl 4-diphosphate + H2O + 2 Oxidized ferredoxin (R08689, EC 1.17.7.1). Catalysed by (E)-4-hydroxy-3-methylbut-2-enyl-diphosphate synthase: ispG (JHW44_09155). Alternatively: 1-Hydroxy-2-methyl-2-butenyl 4-diphosphate + H2O + Oxidized flavodoxin <=> 2-C-Methyl-D-erythritol 2,4-cyclodiphosphate + Reduced flavodoxin (R10859, EC 1.17.7.3). Catalysed by (E)-4-hydroxy-3-methylbut-2-enyl-diphosphate synthase: ispG.
7. 1-Hydroxy-2-methyl-2-butenyl 4-diphosphate <=> Isopentenyl diphosphate. 1-Hydroxy-2-methyl-2-butenyl 4-diphosphate + 2 Reduced ferredoxin + 2 H+ <=> Isopentenyl diphosphate + 2 Oxidized ferredoxin + H2O (R05884, EC 1.17.7.4). Catalysed by 4-hydroxy-3-methylbut-2-en-1-yl diphosphate reductase: ispH (JHW44_11595).
8. Isopentenyl diphosphate <=> Dimethylallyl diphosphate. Reaction R01123. No gene is listed for this step.

Reaction sequence 11 (genes listed for only part of it)
1. L-Aspartate <=> 4-Phospho-L-aspartate. ATP + L-Aspartate <=> ADP + 4-Phospho-L-aspartate (R00480, EC 2.7.2.4). Catalysed by aspartate kinase: JHW44_06525, JHW44_09430.
2. 4-Phospho-L-aspartate <=> L-Aspartate 4-semialdehyde. L-Aspartate 4-semialdehyde + Orthophosphate + NADP+ <=> 4-Phospho-L-aspartate + NADPH + H+ (R02291, EC 1.2.1.11). Catalysed by aspartate-semialdehyde dehydrogenase: JHW44_00435.
3. L-Aspartate 4-semialdehyde <=> (2S,4S)-4-Hydroxy-2,3,4,5-tetrahydrodipicolinate. L-Aspartate 4-semialdehyde + Pyruvate <=> (2S,4S)-4-Hydroxy-2,3,4,5-tetrahydrodipicolinate + H2O (R10147, EC 4.3.3.7). Catalysed by 4-hydroxy-tetrahydrodipicolinate synthase: JHW44_12245.
4. (2S,4S)-4-Hydroxy-2,3,4,5-tetrahydrodipicolinate <=> 2,3,4,5-Tetrahydrodipicolinate. 2,3,4,5-Tetrahydrodipicolinate + NAD+ + H2O <=> (2S,4S)-4-Hydroxy-2,3,4,5-tetrahydrodipicolinate + NADH + H+ (R04198, EC 1.17.1.8). Catalysed by 4-hydroxy-tetrahydrodipicolinate reductase: JHW44_00670. Alternatively: 2,3,4,5-Tetrahydrodipicolinate + NADP+ + H2O <=> (2S,4S)-4-Hydroxy-2,3,4,5-tetrahydrodipicolinate + NADPH + H+ (R04199, EC 1.17.1.8). Catalysed by 4-hydroxy-tetrahydrodipicolinate reductase: JHW44_00670.
5. 2,3,4,5-Tetrahydrodipicolinate <=> LL-2,6-Diaminoheptanedioate. Reaction R07613. No gene is listed for this step.
6. LL-2,6-Diaminoheptanedioate <=> meso-2,6-Diaminoheptanedioate (R02735, EC 5.1.1.7). Catalysed by diaminopimelate epimerase: JHW44_01500.
7. meso-2,6-Diaminoheptanedioate <=> L-Lysine. meso-2,6-Diaminoheptanedioate <=> L-Lysine + CO2 (R00451, EC 4.1.1.20). Catalysed by diaminopimelate decarboxylase: lysA (JHW44_02480), JHW44_08955.

Reaction sequence 12 (genes listed for only part of it)
1. Chorismate <=> 4-Hydroxybenzoate. Reaction R01302. No gene is listed for this step.
2. 4-Hydroxybenzoate + all-trans-Polyprenyl diphosphate <=> 4-Hydroxy-3-polyprenylbenzoate. all-trans-Polyprenyl diphosphate + 4-Hydroxybenzoate <=> 4-Hydroxy-3-polyprenylbenzoate + Diphosphate (R05000, EC 2.5.1.39). Catalysed by 4-hydroxybenzoate polyprenyltransferase: JHW44_02105.
3. 4-Hydroxy-3-polyprenylbenzoate <=> 2-Polyprenylphenol. Reaction R04985. No gene is listed for this step.
4. 2-Polyprenylphenol <=> 2-Polyprenyl-6-hydroxyphenol. Reaction R08768. No gene is listed for this step.
5. 2-Polyprenyl-6-hydroxyphenol <=> 2-Polyprenyl-6-methoxyphenol. 2-Polyprenyl-6-hydroxyphenol + S-Adenosyl-L-methionine <=> 2-Polyprenyl-6-methoxyphenol + S-Adenosyl-L-homocysteine (R08769, EC 2.1.1.222). Catalysed by 2-polyprenyl-6-hydroxyphenyl methylase / 3-demethylubiquinone-9 3-methyltransferase: ubiG (JHW44_02585).
6. 2-Polyprenyl-6-methoxyphenol <=> 2-Methoxy-6-all-trans-polyprenyl-1,4-benzoquinol. 2-Polyprenyl-6-methoxyphenol + Oxygen <=> 2-Methoxy-6-all-trans-polyprenyl-1,4-benzoquinol + H2O (R12658, EC 1.14.13.-). Catalysed by 2-octaprenyl-6-methoxyphenol hydroxylase: JHW44_01135, JHW44_12160.
7. 2-Methoxy-6-all-trans-polyprenyl-1,4-benzoquinol <=> 5-Methoxy-2-methyl-3-(all-trans-polyprenyl)benzene-1,4-diol. S-Adenosyl-L-methionine + 2-Methoxy-6-all-trans-polyprenyl-1,4-benzoquinol <=> S-Adenosyl-L-homocysteine + 5-Methoxy-2-methyl-3-(all-trans-polyprenyl)benzene-1,4-diol (R09737, EC 2.1.1.201). Catalysed by demethylmenaquinone methyltransferase / 2-methoxy-6-polyprenyl-1,4-benzoquinol methylase: ubiE (JHW44_13600).
8. 5-Methoxy-2-methyl-3-(all-trans-polyprenyl)benzene-1,4-diol <=> 3-Demethylubiquinol. Reaction R12067. No gene is listed for this step.
9. 3-Demethylubiquinol <=> Ubiquinol. S-Adenosyl-L-methionine + 3-Demethylubiquinol <=> S-Adenosyl-L-homocysteine + Ubiquinol (R12657, EC 2.1.1.64). Catalysed by 2-polyprenyl-6-hydroxyphenyl methylase / 3-demethylubiquinone-9 3-methyltransferase: ubiG.

Reaction sequence 13 (genes listed for only part of it)
1. L-Aspartate <=> 4-Phospho-L-aspartate. Reaction R00480 (JHW44_06525, JHW44_09430), as in step 1 of reaction sequence 11.
2. 4-Phospho-L-aspartate <=> L-Aspartate 4-semialdehyde. Reaction R02291 (JHW44_00435), as in step 2 of reaction sequence 11.
3. L-Aspartate 4-semialdehyde <=> L-Homoserine. L-Homoserine + NAD+ <=> L-Aspartate 4-semialdehyde + NADH + H+ (R01773, EC 1.1.1.3). Catalysed by homoserine dehydrogenase: JHW44_08570. Alternatively: L-Homoserine + NADP+ <=> L-Aspartate 4-semialdehyde + NADPH + H+ (R01775, EC 1.1.1.3). Catalysed by homoserine dehydrogenase: JHW44_08570.
4. L-Homoserine <=> O-Phospho-L-homoserine. Reaction R01771. No gene is listed for this step.
5. O-Phospho-L-homoserine <=> L-Threonine. O-Phospho-L-homoserine + H2O <=> L-Threonine + Orthophosphate (R01466, EC 4.2.3.1). Catalysed by threonine synthase: JHW44_03750.

Reaction sequence 14 (genes listed for only part of it)
1. Ammonia <=> L-Glutamine. ATP + L-Glutamate + Ammonia <=> ADP + Orthophosphate + L-Glutamine (R00253, EC 6.3.1.2). Catalysed by glutamine synthetase: JHW44_03300, glnA (JHW44_05695), JHW44_08260, JHW44_13695.
2. L-Glutamine <=> Carbamoyl phosphate. 2 ATP + L-Glutamine + HCO3- + H2O <=> 2 ADP + Orthophosphate + L-Glutamate + Carbamoyl phosphate (R00575, EC 6.3.5.5). Catalysed by carbamoyl-phosphate synthase large subunit: carB (JHW44_01475); carbamoyl-phosphate synthase small subunit: carA (JHW44_04460).
3. Carbamoyl phosphate <=> L-Citrulline. Carbamoyl phosphate + L-Ornithine <=> Orthophosphate + L-Citrulline (R01398, EC 2.1.3.3). Catalysed by ornithine carbamoyltransferase: argF (JHW44_02985).
4. L-Citrulline <=> N-(L-Arginino)succinate. ATP + L-Citrulline + L-Aspartate <=> AMP + Diphosphate + N-(L-Arginino)succinate (R01954, EC 6.3.4.5). Catalysed by argininosuccinate synthase: JHW44_02675.
5. N-(L-Arginino)succinate <=> L-Arginine. N-(L-Arginino)succinate <=> Fumarate + L-Arginine (R01086, EC 4.3.2.1). Catalysed by argininosuccinate lyase: argH (JHW44_02470).
6. L-Arginine <=> CO2 + Ammonia. Reaction R13308. No gene is listed for this step.

Reaction sequence 15 (genes listed for only part of it)
1. Acetyl-CoA + Oxaloacetate <=> Citrate. Citrate + CoA <=> Acetyl-CoA + H2O + Oxaloacetate (R00351, EC 2.3.3.1). Catalysed by citrate synthase: gltA (JHW44_11860).
2. Citrate <=> cis-Aconitate. Citrate <=> cis-Aconitate + H2O (R01325, EC 4.2.1.3). Catalysed by aconitate hydratase: acnA (JHW44_10975); aconitate hydratase 2 / 2-methylisocitrate dehydratase: JHW44_19440.
3. cis-Aconitate <=> Isocitrate. Isocitrate <=> cis-Aconitate + H2O (R01900, EC 4.2.1.3). Catalysed by aconitate hydratase: acnA; aconitate hydratase 2 / 2-methylisocitrate dehydratase: JHW44_19440.
4. Isocitrate <=> Glyoxylate. Reaction R00479. No gene is listed for this step.
5. Acetyl-CoA + Glyoxylate => (S)-Malate. Reaction R00472 or R00473 then R10612. No gene is listed for this step.

Name of this pathway: Biosynthesis of secondary metabolites - Paracoccus seriniphilus
KEGG pathway psew01110
Class: Pathway map
